Fatty Acid Biosynthesis FASII in Neisseria meningitidis MC58
Subsystem of Neisseria meningitidis MC58 SEED model (ModelSEED/ProjectNotebooks), a genome-scale metabolic model of Neisseria meningitidis MC58. It holds 33 reactions and 13 genes.

- NADP + (R)-3-Hydroxydecanoyl-[acyl-carrier protein] <-> NADPH + H+ + 3-oxodecanoyl-acp in the cytosol. (3R)-3-Hydroxydecanoyl-[acyl-carrier-protein]:NADP+ oxidoreductase (EC 1.1.1.100), encoded by peg.1849.
- (R)-3-Hydroxydecanoyl-[acyl-carrier protein] <-> H2O + (2E)-Decenoyl-[acp] in the cytosol. (3R)-3-Hydroxybutanoyl-[acyl-carrier-protein] hydro-lyase (EC 2.3.1.85), encoded by peg.171.
- NADH + H+ + (2E)-Decenoyl-[acp] -> NAD + Decanoyl-ACP in the cytosol. Decanoyl-[acyl-carrier protein]:malonyl-CoA (EC 1.3.1.9), encoded by peg.319.
- H+ + Decanoyl-ACP + Malonyl-acyl-carrierprotein- -> CO2 + 3-oxododecanoyl-acp + ACP in the cytosol. Decanoyl-[acyl-carrier protein]:malonyl-[acyl-carrier-protein] (EC 2.3.1.41), encoded by peg.1844 and peg.210.
- NADP + D-3-Hydroxydodecanoyl-[acp] <-> NADPH + H+ + 3-oxododecanoyl-acp in the cytosol. (3R)-3-Hydroxydodecanoyl-[acyl-carrier-protein]:NADP+ oxidoreductase (EC 1.1.1.100), encoded by peg.1849.
- CoA + apo-ACP <-> Adenosine 3-5-bisphosphate + ACP in the cytosol. CoA:apo-[acyl-carrier-protein] pantetheinephosphotransferase (EC 2.7.8.7), encoded by peg.433.
- Acetyl-CoA + ACP <-> CoA + Acetyl-ACP in the cytosol. acetyl-CoA:[acyl-carrier-protein] S-acetyltransferase (EC 2.3.1.38), encoded by peg.1844 and peg.210.
- H+ + Malonyl-acyl-carrierprotein- + Acetyl-ACP -> CO2 + Acetoacetyl-ACP + ACP in the cytosol. Acyl-[acyl-carrier-protein]:malonyl-[acyl-carrier-protein] (EC 2.3.1.41), encoded by peg.1844 and peg.210.
- NADP + (R)-3-Hydroxybutanoyl-[acyl-carrier protein] <-> NADPH + H+ + Acetoacetyl-ACP in the cytosol. (3R)-3-Hydroxybutanoyl-[acyl-carrier protein]:NADP+ oxidoreductase (EC 1.1.1.100), encoded by peg.1849.
- Malonyl-CoA + ACP <-> CoA + Malonyl-acyl-carrierprotein- in the cytosol. malonyl-ACP:[acyl-carrier-protein] transferase (EC 2.3.1.0), encoded by peg.1846.
- H+ + Butyryl-ACP + Malonyl-acyl-carrierprotein- -> CO2 + 3-Oxohexanoyl-[acp] + ACP in the cytosol. butyryl-[acyl-carrier protein]:malonyl-[acyl-carrier-protein] (EC 2.3.1.41), encoded by peg.1844 and peg.210.
- NADP + D-3-Hydroxyhexanoyl-[acp] <-> NADPH + H+ + 3-Oxohexanoyl-[acp] in the cytosol. (3R)-3-Hydroxyhexanoyl-[acyl-carrier-protein]:NADP+ oxidoreductase (EC 1.1.1.100), encoded by peg.1849.
- H+ + Myristoyl-ACP + Malonyl-acyl-carrierprotein- -> CO2 + 3-oxohexadecanoyl-acp + ACP in the cytosol. Tetradecanoyl-[acyl-carrier protein]:malonyl-[acyl-carrier-protein] (EC 2.3.1.41), encoded by peg.1844 and peg.210.
- NADP + R-3-hydroxypalmitoyl-acyl-carrierprotein- <-> NADPH + H+ + 3-oxohexadecanoyl-acp in the cytosol. (3R)-3-Hydroxypalmitoyl-[acyl-carrier-protein]:NADP+ oxidoreductase (EC 1.1.1.100), encoded by peg.1849.
- H+ + Hexanoyl-ACP + Malonyl-acyl-carrierprotein- -> CO2 + 3-oxooctanoyl-acp + ACP in the cytosol. hexanoyl-[acyl-carrier protein]:malonyl-[acyl-carrier-protein] (EC 2.3.1.41), encoded by peg.1844 and peg.210.
- NADP + (R)-3-Hydroxyoctanoyl-[acyl-carrier protein] <-> NADPH + H+ + 3-oxooctanoyl-acp in the cytosol. (3R)-3-Hydroxyoctanoyl-[acyl-carrier-protein]:NADP+ oxidoreductase (EC 1.1.1.100), encoded by peg.1849.
- H+ + Dodecanoyl-ACP + Malonyl-acyl-carrierprotein- -> CO2 + 3-oxotetradecanoyl-acp + ACP in the cytosol. dodecanoyl-[acyl-carrier-protein]:malonyl-[acyl-carrier-protein] (EC 2.3.1.41), encoded by peg.1844 and peg.210.
- NADP + HMA <-> NADPH + H+ + 3-oxotetradecanoyl-acp in the cytosol. (3R)-3-Hydroxytetradecanoyl-[acyl-carrier-protein]:NADP+ (EC 1.1.1.100), encoded by peg.1849.
- H+ + Octanoyl-ACP + Malonyl-acyl-carrierprotein- -> CO2 + 3-oxodecanoyl-acp + ACP in the cytosol. Octanoyl-[acyl-carrier protein]:malonyl-[acyl-carrier-protein] (EC 2.3.1.41), encoded by peg.1844 and peg.210.
- D-3-Hydroxyhexanoyl-[acp] <-> H2O + (2E)-Hexenoyl-[acp] in the cytosol. (3R)-3-Hydroxybutanoyl-[acyl-carrier-protein] hydro-lyase (EC 2.3.1.85), encoded by peg.171.
- NADH + H+ + (2E)-Hexenoyl-[acp] -> NAD + Hexanoyl-ACP in the cytosol. Hexanoyl-[acyl-carrier protein]:malonyl-CoA (EC 1.3.1.9), encoded by peg.319.
- R-3-hydroxypalmitoyl-acyl-carrierprotein- <-> H2O + (2E)-Hexadecenoyl-[acp] in the cytosol. (3R)-3-Hydroxypalmitoyl-[acyl-carrier-protein] hydro-lyase (EC 2.3.1.85), encoded by peg.171.
- NADH + H+ + (2E)-Hexadecenoyl-[acp] -> NAD + hexadecanoyl-acp in the cytosol. Hexadecanoyl-[acyl-carrier protein]:malonyl-CoA (EC 1.3.1.9), encoded by peg.319.
- (R)-3-Hydroxybutanoyl-[acyl-carrier protein] <-> H2O + But-2-enoyl-[acyl-carrier protein] in the cytosol. (3R)-3-Hydroxybutanoyl-[acyl-carrier-protein] hydro-lyase (EC 4.2.1.58), encoded by peg.171.
- NADH + H+ + But-2-enoyl-[acyl-carrier protein] -> NAD + Butyryl-ACP in the cytosol. Butyryl-[acyl-carrier protein]:malonyl-CoA (EC 1.3.1.9), encoded by peg.319.
- HMA <-> H2O + (2E)-Tetradecenoyl-[acp] in the cytosol. (3R)-3-Hydroxypalmitoyl-[acyl-carrier-protein] hydro-lyase (EC 2.3.1.85), encoded by peg.171.
- NADH + H+ + (2E)-Tetradecenoyl-[acp] -> NAD + Myristoyl-ACP in the cytosol. Tetradecanoyl-[acyl-carrier protein]:malonyl-CoA (EC 1.3.1.9), encoded by peg.319.
- (R)-3-Hydroxyoctanoyl-[acyl-carrier protein] <-> H2O + (2E)-Octenoyl-[acp] in the cytosol. (3R)-3-Hydroxybutanoyl-[acyl-carrier-protein] hydro-lyase (EC 2.3.1.85), encoded by peg.171.
- NADH + H+ + (2E)-Octenoyl-[acp] -> NAD + Octanoyl-ACP in the cytosol. Octanoyl-[acyl-carrier protein]:malonyl-CoA (EC 1.3.1.9), encoded by peg.319.
- D-3-Hydroxydodecanoyl-[acp] <-> H2O + (2E)-Dodecenoyl-[acp] in the cytosol. (3R)-3-Hydroxybutanoyl-[acyl-carrier-protein] hydro-lyase (EC 2.3.1.85), encoded by peg.171.
- NADH + H+ + (2E)-Dodecenoyl-[acp] -> NAD + Dodecanoyl-ACP in the cytosol. Dodecanoyl-[acyl-carrier protein]:malonyl-CoA (EC 1.3.1.9), encoded by peg.319.
- Acetyl-CoA + Carboxybiotin-carboxyl-carrier protein <-> Malonyl-CoA + Holo-[carboxylase] in the cytosol. Acetyl-CoA:carbon-dioxide ligase (ADP-forming) (EC 6.4.1.2), encoded by (peg.1102 and peg.655) or (peg.1138 and peg.655).
- ATP + H2CO3 + Holo-[carboxylase] <-> ADP + Phosphate + H+ + Carboxybiotin-carboxyl-carrier protein in the cytosol. biotin-carboxyl-carrier-protein:carbon-dioxide ligase (ADP-forming) (EC 6.3.4.14), encoded by peg.1790 and peg.1791 and peg.1999.

Genes: peg.319, peg.1844, peg.210, peg.1849, peg.171, peg.1102, peg.655, peg.1138, peg.433, peg.1790, peg.1791, peg.1999, peg.1846